One subsystem of 1196160.3 (emmamglass/PATHGENN), a genome-scale metabolic model of Listeria monocytogenes serotype 4b str. 81-0592: 14 reactions and 20 genes.
The model file names no subsystems; reactions are grouped by the subsystem or pathway that their identifiers have in BiGG, VMH, KEGG or MetaCyc, so a group may be only a fragment of its pathway.
Identifiers like lmn:LM5578_1099 are KEGG genes, often of other species, which seem to stand in for this genome's matching genes.

1. Protein-N(pai)-phosphohistidine:sugar N(pai)-phosphotransferase, EC 2.7.1.69
   N-Acetylmuramate + Protein N-pros-phosphohistidine <=> 2-acetamido-3-O-[(1R)-1-carboxylatoethyl]-2-deoxy-6-O-phosphonato-beta-D-glucopyranose + Protein histidine  (cytosol)
   Genes: lmn:LM5578_1099

2. N-Acetylmuramate 6-Phosphate Hydro-Lyase (N-Acetyl-D-Glucosamine 6-Phosphate Forming), EC 4.2.1.126
   2-acetamido-3-O-[(1R)-1-carboxylatoethyl]-2-deoxy-6-O-phosphonato-beta-D-glucopyranose + H2O <=> D-Lactate + N-Acetyl-D-glucosamine 6-phosphate  (cytosol)
   Genes: lmf:LMOf2365_1682

3. N-Acetyl-D-glucosamine-6-phosphate amidohydrolase, EC 3.5.1.25
   N-Acetyl-D-glucosamine 6-phosphate + H2O <=> Acetate + D-Glucosamine phosphate  (cytosol)
   Genes: lmf:LMOf2365_2141 or lmf:LMOf2365_0976

4. D-Glucosamine-6-Phosphate Aminohydrolase (Ketol Isomerizing), EC 3.5.99.6
   D-Glucosamine phosphate + H2O <=> 6-O-phosphonato-beta-D-fructofuranose + NH3  (cytosol)
   Genes: lmf:LMOf2365_0977 or lmf:LMOf2365_2328 or bag:Bcoa_0838 or lef:LJPFL01_0970

5. Phosphoglucosamine Mutase, EC 5.4.2.10
   D-Glucosamine phosphate <=> D-Glucosamine1-phosphate  (cytosol)
   Genes: lmf:LMOf2365_2151

6. Glucosamine-1-Phosphate N-Acetyltransferase, EC 2.3.1.157
   Acetyl-CoA + D-Glucosamine1-phosphate => CoA + H+ + N-Acetyl-D-glucosamine1-phosphate  (cytosol)
   Genes: lmf:LMOf2365_0209

7. Udp-N-Acetylglucosamine Diphosphorylase, EC 2.7.7.23
   UTP + N-Acetyl-D-glucosamine1-phosphate <=> UDP-N-acetylglucosamine + PPi  (cytosol)
   Genes: lmf:LMOf2365_0209

8. Phosphoenolpyruvate:Udp-N-Acetyl-D-Glucosamine 1-Carboxyvinyl-Transferase, EC 2.5.1.7
   UDP-N-acetylglucosamine + Phosphoenolpyruvate => UDP-N-acetylglucosamine enolpyruvate + Phosphate  (cytosol)
   Genes: lmf:LMOf2365_2499 or lmf:LMOf2365_2524

9. UDP-N-acetylmuramate:NADP+ oxidoreductase, EC 1.1.1.158, 1.3.1.98
   NADP + UDP-MurNAc <=> UDP-N-acetylglucosamine enolpyruvate + NADPH + H+  (cytosol)
   Genes: lmf:LMOf2365_1439

10. UDP-N-acetylmuramate:NADP+ oxidoreductase, EC 1.1.1.158, 1.3.1.98
   UDP-MurNAc + NAD <=> NADH + H+ + UDP-N-acetylglucosamine enolpyruvate  (cytosol)
   Genes: lmf:LMOf2365_1439

11. UDP-N-acetyl-D-glucosamine 2-epimerase, EC 5.1.3.14
   UDP-N-acetylglucosamine <=> UDP-N-acetyl-D-mannosamine  (cytosol)
   Genes: lmf:LMOf2365_2510

12. N-Acetyl-D-glucosamine 6-phosphate 2-epimerase, EC 5.1.3.9
   N-Acetyl-D-glucosamine 6-phosphate <=> N-Acetylmannosamine 6-phosphate  (cytosol)
   Genes: lmox:AX24_12170

13. chitobiose N-acetylglucosaminohydrolase, EC 3.2.1.52
   Chitobiose + H2O <=> 2 N-Acetyl-beta-D-glucosamine  (cytosol)
   Genes: abra:BN85314460 or aaxa:NCTC10138_00181 or rbar:AWN76_000305 or pmuc:ING2E5A_2261

14. Udp-4-Deoxy-4-Formamido-L-Arabinose:Undecaprenyl-Phosphate 4-Deoxy-4-Formamido-L-Arabinosyltransferase, EC 2.4.2.-, 2.7.8.30
   Undecaprenylphosphate + UDP-L-Ara4FN + H+ <=> Undecaprenyl phosphate alpha-L-Ara4FN + UDP  (cytosol)
   Genes: dao:Desac_2864

Genes: lmf:LMOf2365_0977, lmf:LMOf2365_2328, bag:Bcoa_0838, lef:LJPFL01_0970, lmf:LMOf2365_2141, lmf:LMOf2365_0976, lmf:LMOf2365_2151, lmf:LMOf2365_0209, lmn:LM5578_1099, abra:BN85314460, aaxa:NCTC10138_00181, rbar:AWN76_000305, pmuc:ING2E5A_2261, lmf:LMOf2365_1682, lmf:LMOf2365_1439, dao:Desac_2864, lmf:LMOf2365_2499, lmf:LMOf2365_2524, lmox:AX24_12170, lmf:LMOf2365_2510

Subsystem: Amino sugar and nucleotide sugar metabolism